Path2Models BMID000000141378: Fatty acid elongation
Organism: Finegoldia magna (strain ATCC 29328)
1 reaction and 1 gene.
The model assigns no subsystems; reactions are grouped by the KEGG pathway of their KEGG reaction, so a group may be only a fragment of its pathway. Arrows are two-way because the pipeline did not curate directions.

1. Palmitoyl-CoA hydrolase (MNXR1988_i), EC 3.1.2.2, 3.1.2.22
   H2O + palmitoyl-CoA ⇌ H(+) + palmitate + CoA  (intracellular)
   Genes: MetaCyc_GJ6M_1350_MONOMER